Aminoacyl-tRNA biosynthesis in Coxiella burnetii (strain RSA 331 / Henzerling II)
Subsystem of Path2Models BMID000000140478, a genome-scale metabolic model of Coxiella burnetii (strain RSA 331 / Henzerling II). It holds 25 reactions and 49 genes.
The model assigns no subsystems; reactions are grouped by the KEGG pathway of their KEGG reaction, so a group may be only a fragment of its pathway. Arrows are two-way because the pipeline did not curate directions.

reaction | equation | compartment | EC | gene rule | PMID
MNXR55425_i: 10-Formyltetrahydrofolate:L-methionyl-tRNA N-formyltransferase | (6S)-5,6,7,8-tetrahydrofolate + N-formylmethionyl-tRNA(fMet) <-> 10-formyltetrahydrofolate(2-) + Met-tRNA(Met) | intracellular | 2.1.2.9 | COXBURSA331_A0090 | -
MNXR48613_i: L-Methionine:tRNAMet ligase (AMP-forming) | H(+) + diphosphate(3-) + AMP + Met-tRNA(Met) <-> ATP + L-methionine zwitterion + tRNA(Met) | intracellular | 6.1.1.10 | COXBURSA331_A1883 or MetaCyc_GI0X_1888_MONOMER | -
MNXR55176_i: L-Cysteine:tRNA(Cys) ligase (AMP-forming) | H(+) + ATP + L-cysteine zwitterion + tRNA(Cys) <-> diphosphate(3-) + AMP + L-cysteinyl-tRNA(Cys) | intracellular | 6.1.1.16 | COXBURSA331_A1666 or MetaCyc_GI0X_1671_MONOMER | -
MNXR48752_i: L-glutamate:tRNA(Glu) ligase (AMP-forming) | ATP + L-glutamate + tRNA(Glu) <-> diphosphate(3-) + AMP + L-glutamyl-tRNA(Glu) | intracellular | 6.1.1.17, 6.1.1.24 | COXBURSA331_A0298 or COXBURSA331_A1667 or MetaCyc_GI0X_304_MONOMER or MetaCyc_GI0X_1672_MONOMER | -
MNXR59559_i: Glu-tRNA(Gln):L-glutamine amido-ligase(ADP-forming) | H2O + ATP + L-glutamine zwitterion + L-glutamyl-tRNA(Glu) <-> 2 H(+) + ADP + L-glutamate + Gln-tRNA(Gln) + phosphate | intracellular | 6.3.5.7 | COXBURSA331_A1649 or COXBURSA331_A1650 or COXBURSA331_A1651 or MetaCyc_GI0X_1655_MONOMER or MetaCyc_GI0X_1656_MONOMER | -
MNXR35885_i: L-Glutamine:tRNA(Gln) ligase (AMP-forming) | H(+) + diphosphate(3-) + AMP + Gln-tRNA(Gln) <-> ATP + L-glutamine zwitterion + tRNA(Gln) | intracellular | 6.1.1.18 | - | -
MNXR36000_i: Asp-tRNA(Asn):L-glutamine amido-ligase (ADP-forming) | H2O + ATP + L-glutamine zwitterion + L-aspartyl-tRNA(Asn) <-> 2 H(+) + ADP + L-glutamate + Asn-tRNA(Asn) + phosphate | intracellular | 6.3.5.6 | COXBURSA331_A1649 or COXBURSA331_A1650 or COXBURSA331_A1651 | -
MNXR48605_i: L-Asparagine:tRNA(Asn) ligase (AMP-forming) | H(+) + diphosphate(3-) + AMP + Asn-tRNA(Asn) <-> L-asparagine zwitterion + ATP + tRNA(Asn) | intracellular | 6.1.1.22 | - | -
MNXR59509_i: L-Glutamate:tRNA(Gln) ligase (AMP-forming) | H(+) + ATP + tRNA(Gln) + L-glutamate <-> diphosphate(3-) + AMP + L-glutamyl-tRNA(Glu) | intracellular | 6.1.1.24 | MetaCyc_GI0X_304_MONOMER | -
MNXR48610_i: L-Isoleucine:tRNA(Ile) ligase (AMP-forming) | H(+) + diphosphate(3-) + AMP + L-isoleucyl-tRNA(Ile) <-> L-isoleucine zwitterion + ATP + tRNA(Ile) | intracellular | 6.1.1.5 | COXBURSA331_A0508 or MetaCyc_GI0X_513_MONOMER | -
MNXR48609_i: L-Histidine:tRNA(His) ligase (AMP-forming) | H(+) + diphosphate(3-) + AMP + L-histidyl-tRNA(His) <-> L-histidine zwitterion + ATP + tRNA(His) | intracellular | 6.1.1.21 | COXBURSA331_A1393 or MetaCyc_GI0X_1398_MONOMER | -
MNXR48614_i: L-Phenylalanine:tRNA(Ala) ligase (AMP-forming) | H(+) + diphosphate(3-) + AMP + L-phenylalanyl-tRNA(Phe) <-> ATP + tRNA(Phe) + L-phenylalanine | intracellular | 6.1.1.20 | COXBURSA331_A1473 or COXBURSA331_A1474 or MetaCyc_GI0X_1477_MONOMER or MetaCyc_GI0X_1478_MONOMER | -
MNXR48603_i: L-Arginine:tRNA(Arg) ligase (AMP-forming) | 2 H(+) + diphosphate(3-) + AMP + Arg-tRNA(Arg) <-> ATP + L-argininium(1+) + tRNA(Arg) | intracellular | 6.1.1.19 | COXBURSA331_A0077 or MetaCyc_GI0X_76_MONOMER | -
MNXR48608_i: glycine:tRNA(Gly) ligase (AMP-forming) | H(+) + diphosphate(3-) + AMP + glycyl-tRNA(Gly) <-> glycine + ATP + tRNA(Gly) | intracellular | 6.1.1.14 | COXBURSA331_A2115 or COXBURSA331_A2116 or MetaCyc_GI0X_2121_MONOMER or MetaCyc_GI0X_2122_MONOMER | -
MNXR55086_i: L-Aspartate:tRNA(Asp) ligase (AMP-forming) | ATP + L-aspartate(1-) + tRNA(Asp) <-> diphosphate(3-) + AMP + L-aspartyl-tRNA(Asn) | intracellular | 6.1.1.12, 6.1.1.23 | COXBURSA331_A1751 or MetaCyc_GI0X_1756_MONOMER | -
MNXR48615_i: L-Serine:tRNA(Ser) ligase (AMP-forming) | H(+) + diphosphate(3-) + AMP + L-seryl-tRNA(Ser) <-> ATP + L-serine + tRNA(Ser) | intracellular | 6.1.1.11 | COXBURSA331_A1339 or MetaCyc_GI0X_1345_MONOMER | -
MNXR60695_i: L-serine:tRNASec ligase (AMP-forming) | H(+) + ATP + L-serine + tRNA(Sec) <-> diphosphate(3-) + AMP + L-seryl-tRNA(Sec) | intracellular | 6.1.1.11 | COXBURSA331_A1339 or MetaCyc_GI0X_1345_MONOMER | -
MNXR50045_i: L-Valine:tRNAVal ligase (AMP-forming) | H(+) + diphosphate(3-) + AMP + L-valyl-tRNA(Val) <-> L-valine zwitterion + ATP + tRNA(Val) | intracellular | 6.1.1.9 | COXBURSA331_A1143 or MetaCyc_GI0X_1149_MONOMER | -
MNXR39686_i: L-Alanine:tRNA(Ala) ligase (AMP-forming) | H(+) + diphosphate(3-) + AMP + Ala-tRNA(Ala) <-> ATP + L-alanine zwitterion + tRNA(Ala) | intracellular | 6.1.1.7 | COXBURSA331_A0883 or MetaCyc_GI0X_890_MONOMER | -
MNXR55679_i: L-Lysine:tRNALys ligase (AMP-forming) | H(+) + ATP + L-lysinium(1+) + MNXM95609 <-> diphosphate(3-) + AMP + L-lysyl-tRNA(Lys) | intracellular | 6.1.1.6 | COXBURSA331_A0538 or COXBURSA331_A2016 or MetaCyc_GI0X_542_MONOMER | -
MNXR48611_i: L-Leucine:tRNA(Leu) ligase (AMP-forming) | H(+) + diphosphate(3-) + AMP + Leu-tRNA(Leu) <-> L-leucine zwitterion + ATP + tRNA(Leu) | intracellular | 6.1.1.4 | COXBURSA331_A0673 or MetaCyc_GI0X_678_MONOMER | -
MNXR48616_i: L-Threonine:tRNA(Thr) ligase (AMP-forming) | H(+) + diphosphate(3-) + AMP + L-threonyl-tRNA(Thr) <-> L-threonine zwitterion + ATP + tRNA(Thr) | intracellular | 6.1.1.3 | COXBURSA331_A1478 or MetaCyc_GI0X_1482_MONOMER | -
MNXR48617_i: L-Tryptophan -tRNA(Trp) ligase (AMP-forming) | H(+) + diphosphate(3-) + AMP + L-tryptophyl-tRNA(Trp) <-> ATP + tRNA(Trp) + L-tryptophan zwitterion | intracellular | 6.1.1.2 | COXBURSA331_A0034 or MetaCyc_GI0X_34_MONOMER | -
MNXR39679_i: L-Tyrosine:tRNA(Tyr) ligase (AMP-forming) | H(+) + diphosphate(3-) + AMP + L-tyrosyl-tRNA(Tyr) <-> ATP + L-tyrosine zwitterion + tRNA(Tyr) | intracellular | 6.1.1.1 | COXBURSA331_A0271 or MetaCyc_GI0X_272_MONOMER | -
MNXR39691_i: L-proline:tRNA(Pro) ligase (AMP-forming) | H(+) + diphosphate(3-) + AMP + L-prolyl-tRNA(Pro) <-> L-proline + ATP + tRNA(Pro) | intracellular | 6.1.1.15 | COXBURSA331_A0168 or MetaCyc_GI0X_167_MONOMER | -